Pathway: Exopolysaccharide biosynthesis - Calothrix sp. NIES-3974
KEGG pathway cals00543
Organism: Calothrix sp. NIES-3974 (Prokaryotes > Bacteria > Cyanobacteriota > Calothrix)
Genes are placed on KEGG's reference pathway by orthology. The organism may not use every step.
Class: Metabolism > Glycan biosynthesis and metabolism

[Genes]
* NIES3974_41330: hexapeptide repeat-containing transferase [K03818; EC 2.3.1.-]
* NIES3974_02420: transferase hexapeptide repeat containing protein [K03818; EC 2.3.1.-]
* NIES3974_37100: putative glycosyltransferase [K16703; EC 2.4.-.-]
* NIES3974_45780: glycosyl transferase family protein [K02851; EC 2.7.8.33, 2.7.8.35]
* NIES3974_25530: family 4 glycosyl transferase [K02851; EC 2.7.8.33, 2.7.8.35]
* NIES3974_16190: serine O-acetyltransferase [K00640; EC 2.3.1.30]
* NIES3974_45320: serine O-acetyltransferase [K00640; EC 2.3.1.30]
* NIES3974_12310: serine O-acetyltransferase [K00640; EC 2.3.1.30]
